One subsystem of AGORA 1.03 Bordetella hinzii OH87 BAL007II, a genome-scale metabolic model of Bordetella hinzii OH87 BAL007II: 7 reactions and 9 genes.

reaction | equation | compartment | EC | gene rule | PMID
4-amino-5-hydroxymethyl-2-methylpyrimidine synthetase | 5-amino-1-(5-phospho-D-ribosyl)imidazole + Water → 4-Amino-5-hydroxymethyl-2-methylpyrimidine + glycolaldehyde + 0.5 O2 + hydrogenphosphate | cytosol | - | g.240068.CDS.3618 | -
hydroxymethylpyrimidine kinase (ATP) | 4-Amino-5-hydroxymethyl-2-methylpyrimidine + ATP → 4-Amino-2-methyl-5-phosphomethylpyrimidine + ADP + proton | cytosol | 2.7.1.49 | g.240068.CDS.3174 or g.240068.CDS.3891 | -
phosphomethylpyrimidine kinase | 4-Amino-2-methyl-5-phosphomethylpyrimidine + ATP → 2-Methyl-4-amino-5-hydroxymethylpyrimidine diphosphate + ADP | cytosol | 2.7.4.7 | g.240068.CDS.3174 or g.240068.CDS.3891 | -
thiamine-phosphate diphosphorylase | 2-Methyl-4-amino-5-hydroxymethylpyrimidine diphosphate + 4-Methyl-5-(2-phosphoethyl)-thiazole + proton → Diphosphate + Thiamin monophosphate | cytosol | 2.5.1.3 | g.240068.CDS.3702 | -
thiamine-phosphate kinase | ATP + Thiamin monophosphate → ADP + Thiamine diphosphate | cytosol | 2.7.4.16 | g.240068.CDS.47 | -
thiazole phosphate synthesis | ATP + L-cysteine + 1-deoxy-D-xylulose 5-phosphate + L-tyrosine → 4-Hydroxy-benzyl alcohol + 4-Methyl-5-(2-phosphoethyl)-thiazole + L-alanine + AMP + carbon dioxide + Water + proton + Diphosphate | cytosol | - | g.240068.CDS.3880 and g.240068.CDS.3624 and unknown genes and g.240068.CDS.3192 and g.240068.CDS.525 | -
thiamine kinase | ATP + Thiamin → ADP + proton + Thiamin monophosphate | cytosol | 2.7.1.89 | - | -

Genes: g.240068.CDS.3618, g.240068.CDS.3174, g.240068.CDS.3891, g.240068.CDS.3880, g.240068.CDS.3624, g.240068.CDS.3192, g.240068.CDS.525, g.240068.CDS.47, g.240068.CDS.3702

Subsystem: Thiamine metabolism